workspaceTestingODEs (franciscozorrilla/Chalmers-iGEM2018): tRNA Charging
Organism: an organism or community that the file does not name
18 reactions.

reaction | equation | compartment | EC | gene rule | PMID
ALATRS: Alanyl-tRNA synthetase | L-Alanine + ATP → L-Alanyl-tRNA(Ala) + AMP + Diphosphate | c_bth | 6.1.1.7 | - | -
ARGTRS: Arginyl-tRNA synthetase | L-Arginine + ATP → AMP + L-Arginyl-tRNA(Arg) + Diphosphate | c_bth | 6.1.1.19 | - | -
ASNTRS: Asparaginyl-tRNA synthetase | L-Asparagine + ATP → AMP + L-Asparaginyl-tRNA(Asn) + Diphosphate | c_bth | 6.1.1.22 | - | -
ASPTRS: Aspartyl-tRNA synthetase | L-Aspartate + ATP → AMP + L-Aspartyl-tRNA(Asp) + Diphosphate | c_bth | 6.1.1.12, 6.1.1.23 | - | -
CYSTRS: Cysteinyl-tRNA synthetase | ATP + L-Cysteine → AMP + L-Cysteinyl-tRNA(Cys) + Diphosphate | c_bth | 6.1.1.15, 6.1.1.16 | - | -
GLNTRS: Glutaminyl-tRNA synthetase | ATP + L-Glutamine → AMP + L-Glutaminyl-tRNA(Gln) + Diphosphate | c_bth | 6.1.1.18 | - | -
HISTRS: Histidyl-tRNA synthetase | ATP + L-Histidine → AMP + L-Histidyl-tRNA(His) + Diphosphate | c_bth | 6.1.1.21 | - | -
ILETRS: Isoleucyl-tRNA synthetase | ATP + L-Isoleucine → AMP + L-Isoleucyl-tRNA(Ile) + Diphosphate | c_bth | 6.1.1.5 | - | -
LEUTRS: Leucyl-tRNA synthetase | ATP + L-Leucine → AMP + L-Leucyl-tRNA(Leu) + Diphosphate | c_bth | 6.1.1.4 | - | -
LYSTRS: Lysyl-tRNA synthetase | ATP + L-Lysine → AMP + L-Lysine-tRNA (Lys) + Diphosphate | c_bth | 6.1.1.6 | - | -
METTRS: Methionyl-tRNA synthetase | ATP + L-Methionine → AMP + L-Methionyl-tRNA (Met) + Diphosphate | c_bth | 6.1.1.10 | - | -
FMETTRS: Methionyl-tRNA formyltransferase | 10-Formyltetrahydrofolate + L-Methionyl-tRNA (Met) → N-Formylmethionyl-tRNA + 5,6,7,8-Tetrahydrofolate | c_bth | 2.1.2.9 | - | -
PHETRS: Phenylalanyl-tRNA synthetase | ATP + L-Phenylalanine → AMP + L-Phenylalanyl-tRNA(Phe) + Diphosphate | c_bth | 6.1.1.20 | - | -
PROTRS: Prolyl-tRNA synthetase | ATP + L-Proline → AMP + Diphosphate + L-Prolyl-tRNA(Pro) | c_bth | 6.1.1.15 | - | -
SERTRS: Seryl-tRNA synthetase | ATP + L-Serine → AMP + Diphosphate + L-Seryl-tRNA(Ser) | c_bth | 6.1.1.11 | - | -
SERTRS2: Seryl-tRNA synthetase (selenocystein) | ATP + L-Serine → AMP + Diphosphate + L-Seryl-tRNA(Sec) | c_bth | 6.1.1.11 | - | -
THRTRS: Threonyl-tRNA synthetase | ATP + L-Threonine → AMP + Diphosphate + L-Threonyl-tRNA(Thr) | c_bth | 6.1.1.3 | - | -
TRPTRS: Tryptophanyl-tRNA synthetase | ATP + L-Tryptophan → AMP + Diphosphate + L-Tryptophanyl-tRNA(Trp) | c_bth | 6.1.1.2 | - | -